Amino sugar and nucleotide sugar metabolism in Lacticaseibacillus paracasei subsp. paracasei Lpp123
Subsystem of Lactobacillus paracasei subsp. paracasei Lpp123 (Tjmoutinho/Lactobacillus), a genome-scale metabolic model of Lacticaseibacillus paracasei subsp. paracasei Lpp123. It holds 13 reactions and 17 genes.
The model file names no subsystems; reactions are grouped by the subsystem or pathway that their identifiers have in BiGG, VMH, KEGG or MetaCyc, so a group may be only a fragment of its pathway.

1. CDP-3,6-dideoxy-D-glucose 2-epimerase (rxn02975_c), EC 5.1.3.10
   CDPparatose <=> CDPtyvelose  (cytosol)
   Genes: 1256201_._3_._peg_._2824

2. N-Acetyl-D-glucosamine 1-phosphate 1,6-phosphomutase (rxn01505_c), EC 5.4.2.3
   N-Acetyl-D-glucosamine 6-phosphate <=> N-Acetyl-D-glucosamine1-phosphate  (cytosol)
   Genes: 1256201_._3_._peg_._1980

3. UTP:N-acetyl-alpha-D-glucosamine-1-phosphate uridylyltransferase (rxn00293_c), EC 2.7.7.23
   UTP + N-Acetyl-D-glucosamine1-phosphate <=> PPi + UDP-N-acetylglucosamine  (cytosol)
   Genes: (1256201_._3_._peg_._1882 and 1256201_._3_._peg_._1882) or (1256201_._3_._peg_._1916 or 1256201_._3_._peg_._2896)

4. UDP-N-acetyl-D-glucosamine 2-epimerase (rxn00292_c), EC 3.2.1.183, 5.1.3.14
   H2O + UDP-N-acetylglucosamine => UDP + N-Acetyl-D-mannosamine  (cytosol)
   Genes: 1256201_._3_._peg_._2824

5. UDP-N-acetyl-D-glucosamine 4-epimerase (rxn00295_c), EC 5.1.3.2, 5.1.3.7
   UDP-N-acetylglucosamine <=> UDP-N-acetyl-D-galactosamine  (cytosol)
   Genes: 1256201_._3_._peg_._275 or 1256201_._3_._peg_._2830

6. UDP-N-acetyl-D-glucosamine 2-epimerase (rxn00297_c), EC 5.1.3.14
   UDP-N-acetylglucosamine <=> UDP-N-acetyl-D-mannosamine  (cytosol)
   Genes: 1256201_._3_._peg_._2824

7. Phosphoenolpyruvate:UDP-N-acetyl-D-glucosamine 1-carboxyvinyl-transferase (rxn00461_c), EC 2.5.1.7
   UDP-N-acetylglucosamine + Phosphoenolpyruvate <=> Phosphate + UDP-N-acetylglucosamine enolpyruvate  (cytosol)
   Genes: 1256201_._3_._peg_._1790 or 1256201_._3_._peg_._1791

8. UDP-N-acetylmuramate:NADP+ oxidoreductase (rxn02285_c), EC 1.1.1.158, 1.3.1.98
   NADP + UDP-MurNAc <=> NADPH + H+ + UDP-N-acetylglucosamine enolpyruvate  (cytosol)
   Genes: 1256201_._3_._peg_._1540

9. N-Acetyl-D-glucosamine-6-phosphate amidohydrolase (rxn01484_c), EC 3.5.1.25
   H2O + N-Acetyl-D-glucosamine 6-phosphate <=> Acetate + D-Glucosamine phosphate  (cytosol)
   Genes: 1256201_._3_._peg_._1581 or 1256201_._3_._peg_._1704

10. D-glucosamine-6-phosphate aminohydrolase (ketol isomerizing) (rxn00552_c), EC 3.5.99.6
   H2O + D-Glucosamine phosphate => NH3 + D-fructose-6-phosphate  (cytosol)
   Genes: 1256201_._3_._peg_._1695

11. D-Glucosamine 1-phosphate 1,6-phosphomutase (rxn01485_c), EC 5.4.2.10
   D-Glucosamine1-phosphate <=> D-Glucosamine phosphate  (cytosol)
   Genes: 1256201_._3_._peg_._2032 or 1256201_._3_._peg_._2555 or 1256201_._3_._peg_._2556

12. Acetyl-CoA:D-glucosamine-1-phosphate N-acetyltransferase (rxn03638_c), EC 2.3.1.157
   Acetyl-CoA + D-Glucosamine1-phosphate => CoA + H+ + N-Acetyl-D-glucosamine1-phosphate  (cytosol)
   Genes: 1256201_._3_._peg_._1882 and 1256201_._3_._peg_._1882

13. ATP:D-galacturonate 1-phosphotransferase (rxn01455_c), EC 2.7.1.44
   ATP + D-Galacturonate <=> ADP + H+ + D-Galacturonate 1-phosphate  (cytosol)
   Genes: 1256201_._3_._peg_._2811